SGB_010 (petemeng/metagenomics-best-practices): polyhydroxybutanoate biosynthesis
Organism: an organism or community that the file does not name
20 reactions and 1 gene.

1. Succinyl-CoA:acetyl-CoA C-acyltransferase (rxn00598_c0), EC 2.3.1.16, 2.3.1.9
   CoA + 3-Oxoadipyl-CoA => Acetyl-CoA + Succinyl-CoA  (cytosol)
   Genes: SGB_010__k141_19177_167
   KEGG R00829; MetaNetX MNXR94967

2. Acetyl-CoA:acetyl-CoA C-acetyltransferase (rxn00178_c0), EC 2.3.1.9
   2 Acetyl-CoA <=> CoA + Acetoacetyl-CoA  (cytosol)
   Genes: SGB_010__k141_19177_167
   KEGG R00238; MetaNetX MNXR95194

3. acetyl-CoA:propanoyl-CoA 2-C-acetyltransferase (rxn00676_c0), EC 2.3.1.16, 2.3.1.9
   Acetyl-CoA + Propionyl-CoA <=> CoA + 2-Methylacetoacetyl-CoA  (cytosol)
   Genes: SGB_010__k141_19177_167
   KEGG R00927; MetaNetX MNXR95195

4. butanoyl-CoA:acetyl-CoA C-butanoyltransferase (rxn00874_c0), EC 2.3.1.9
   Acetyl-CoA + Butyryl-CoA <=> CoA + 3-Oxohexanoyl-CoA  (cytosol)
   Genes: SGB_010__k141_19177_167
   KEGG R01177; MetaNetX MNXR95196

5. Octanoyl-CoA:acetyl-CoA C-acyltransferase (rxn02680_c0), EC 2.3.1.16, 2.3.1.9
   Acetyl-CoA + Octanoyl-CoA <=> CoA + 3-Oxodecanoyl-CoA  (cytosol)
   Genes: SGB_010__k141_19177_167
   KEGG R03778; MetaNetX MNXR95198

6. myristoyl-CoA:acetylCoA C-myristoyltransferase (rxn02804_c0), EC 2.3.1.16, 2.3.1.9
   Acetyl-CoA + Myristoyl-CoA <=> CoA + 3-Oxopalmitoyl-CoA  (cytosol)
   Genes: SGB_010__k141_19177_167
   KEGG R03991; MetaNetX MNXR95203

7. Decanoyl-CoA:acetyl-CoA C-acyltransferase (rxn03243_c0), EC 2.3.1.16, 2.3.1.9
   Acetyl-CoA + Decanoyl-CoA <=> CoA + 3-Oxododecanoyl-CoA  (cytosol)
   Genes: SGB_010__k141_19177_167
   KEGG R04742; MetaNetX MNXR95200

8. Hexanoyl-CoA:acetyl-CoA C-acyltransferase (rxn03248_c0), EC 2.3.1.16, 2.3.1.9
   Acetyl-CoA + Hexanoyl-CoA <=> CoA + 3-Oxooctanoyl-CoA  (cytosol)
   Genes: SGB_010__k141_19177_167
   KEGG R04747; MetaNetX MNXR109092

9. rxn03796 (rxn03796_c0), EC 2.3.1.16, 2.3.1.9
   CoA + Benzoyl acetyl-CoA <=> H+ + Acetyl-CoA + Benzoyl-CoA  (cytosol)
   Genes: SGB_010__k141_19177_167
   KEGG R05506; MetaNetX MNXR109642

10. Acyl-CoA:acetyl-CoA C-acyltransferase (rxn05831_c0), EC 2.3.1.16, 2.3.1.9
   Acetyl-CoA + Acyl-CoA <=> CoA + 3-Oxoacyl-CoA  (cytosol)
   Genes: SGB_010__k141_19177_167
   KEGG R00391; MetaNetX MNXR100928

11. Lauroyl-CoA:acetyl-CoA C-acyltransferase (rxn06510_c0), EC 2.3.1.16, 2.3.1.9
   Acetyl-CoA + Lauroyl-CoA <=> CoA + 3-Oxotetradecanoyl-CoA  (cytosol)
   Genes: SGB_010__k141_19177_167
   KEGG R03858; MetaNetX MNXR95201

12. rxn07681 (rxn07681_c0), EC 2.3.1.16, 2.3.1.9
   Acetyl-CoA + OPC6-CoA <=> CoA + 3-Oxo-OPC8-CoA  (cytosol)
   Genes: SGB_010__k141_19177_167
   KEGG R07891; MetaNetX MNXR111474

13. rxn07685 (rxn07685_c0), EC 2.3.1.16, 2.3.1.9
   Acetyl-CoA + OPC4-CoA <=> CoA + 3-Oxo-OPC6-CoA  (cytosol)
   Genes: SGB_010__k141_19177_167
   KEGG R07895; MetaNetX MNXR111478

14. rxn07689 (rxn07689_c0), EC 2.3.1.16, 2.3.1.9
   Acetyl-CoA + (+)-7-Isojasmonic acid CoA <=> CoA + 3-Oxo-OPC4-CoA  (cytosol)
   Genes: SGB_010__k141_19177_167
   KEGG R07899; MetaNetX MNXR111482

15. rxn07727 (rxn07727_c0), EC 2.3.1.16, 2.3.1.9
   Acetyl-CoA + (4Z,7Z,10Z,13Z,16Z,19Z)-Docosahexaenoyl-CoA <=> CoA + (6Z,9Z,12Z,15Z,18Z,21Z)-3-Oxotetracosahexa-6,9,12,15,18,21-enoyl-CoA  (cytosol)
   Genes: SGB_010__k141_19177_167
   KEGG R07937; MetaNetX MNXR111520

16. rxn07743 (rxn07743_c0), EC 2.3.1.16, 2.3.1.9
   Acetyl-CoA + (4Z,7Z,10Z,13Z,16Z)-Docosapentaenoyl-CoA <=> CoA + (6Z,9Z,12Z,15Z,18Z)-3-Oxotetracosapenta-6,9,12,15,18-enoyl-CoA  (cytosol)
   Genes: SGB_010__k141_19177_167
   KEGG R07953; MetaNetX MNXR111536

17. 7-methyl-3-oxo-6-octenoyl-CoA:acetyl-CoA C-acyltransferase (rxn07880_c0), EC 2.3.1.16, 2.3.1.9
   CoA + 7-Methyl-3-oxo-6-octenoyl-CoA <=> Acetyl-CoA + 5-Methylhex-4-enoyl-CoA  (cytosol)
   Genes: SGB_010__k141_19177_167
   KEGG R08091; MetaNetX MNXR111670

18. 3-methylcrotonyl-CoA:acetyl-CoA C-acyltransferase (rxn07884_c0), EC 2.3.1.16, 2.3.1.9
   CoA + 5-Methyl-3-oxo-4-hexenoyl-CoA <=> H+ + Acetyl-CoA + Dimethylacryloyl-CoA  (cytosol)
   Genes: SGB_010__k141_19177_167
   KEGG R08095; MetaNetX MNXR111674

19. acetyl-CoA C-acyltransferase, putative / 3-ketoacyl-CoA thiolase, putative (rxn03288_c0), EC 2.3.1.16, 2.3.1.9
   CoA + 3alpha,7alpha-Dihydroxy-5beta-24-oxocholestanoyl-CoA => Propionyl-CoA + Chenodeoxyglycocholoyl-CoA  (cytosol)
   Genes: SGB_010__k141_19177_167

20. 3-ketoacyl-CoA thiolase (rxn08767_c0), EC 2.3.1.16, 2.3.1.9
   CoA + 3-Oxostearoyl-CoA => H+ + Acetyl-CoA + Palmitoyl-CoA  (cytosol)
   Genes: SGB_010__k141_19177_167